One subsystem of Lactobacillus plantarum strain Nizo3892 (Tjmoutinho/Lactobacillus), a genome-scale metabolic model of Lactiplantibacillus plantarum: 4 reactions and 6 genes.
The model file names no subsystems; reactions are grouped by the subsystem or pathway that their identifiers have in BiGG, VMH, KEGG or MetaCyc, so a group may be only a fragment of its pathway.

1. Sedoheptulose 1,7-bisphosphate D-glyceraldehyde-3-phosphate-lyase, EC 4.1.2.-, 4.1.2.13
   Sedoheptulose 1,7-bisphosphate <-> Glycerone-phosphate + D-Erythrose4-phosphate  (cytosol)
   Genes: 1590_._225_._peg_._1407

2. D-Fructose 6-phosphate:D-glyceraldehyde-3-phosphate glycolaldehyde transferase, EC 2.2.1.1
   D-fructose-6-phosphate + Glyceraldehyde3-phosphate <-> D-Xylulose5-phosphate + D-Erythrose4-phosphate  (cytosol)
   Genes: 1590_._225_._peg_._2915 or 1590_._225_._peg_._3238

3. Sedoheptulose 1,7-bisphosphate 1-phosphohydrolase, EC 3.1.3.11, 3.1.3.37
   H2O + Sedoheptulose 1,7-bisphosphate -> Phosphate + Sedoheptulose7-phosphate  (cytosol)
   Genes: 1590_._225_._peg_._1795

4. D-fructose-6-phosphate D-erythrose-4-phosphate-lyase (adding phosphate; acetyl-phosphate-forming), EC 4.1.2.22
   Phosphate + D-fructose-6-phosphate -> H2O + Acetylphosphate + D-Erythrose4-phosphate  (cytosol)
   Genes: 1590_._225_._peg_._1721 or 1590_._225_._peg_._987

Genes: 1590_._225_._peg_._1407, 1590_._225_._peg_._1795, 1590_._225_._peg_._1721, 1590_._225_._peg_._987, 1590_._225_._peg_._2915, 1590_._225_._peg_._3238

Subsystem: Carbon fixation in photosynthetic organisms